# beta-Lactam resistance - Clostridioides difficile 630Derm
KEGG pathway pdf01501
Organism: Clostridioides difficile 630Derm (Prokaryotes > Bacteria > Clostridia > Clostridioides)
The steps and any description are KEGG's general ones. This genome's genes are matched to them by orthology.
Class: Human Diseases > Drug resistance: antimicrobial

## Interactions and regulation (reference wiring, genes placed by orthology)
beta-Lactam antibiotics inhibits CD630DERM_07810 [mrcA] and CD630DERM_11480 [mrdA]/CD630DERM_12290 [mrdA].
beta-Lactam antibiotics activates blaR group (blaR, CD630DERM_05480 [blaR1], CD630DERM_01810 [blaR1], CD630DERM_04580 [blaR1], CD630DERM_23890 [blaR1]).
blaR group inhibits blaI group (blaI, cdu1, CD630DERM_05470 [blaI], CD630DERM_06700 [blaI], CD630DERM_09790 [blaI], CD630DERM_12390 [blaI], CD630DERM_25170 [blaI], CD630DERM_20650 [blaI], CD630DERM_18100 [blaI], CD630DERM_23900 [blaI], CD630DERM_22900 [blaI]).

## Genes
blaR (CD630DERM_04700): Beta-lactamase-inducing penicillin-bindingprotein [K02172]
CD630DERM_05480: putative penicillin-binding peptidaseBlaR1-like,M56 family [K02172]
CD630DERM_01810: putative membrane-associated metalloprotease,M56family [K02172]
CD630DERM_04580: putative beta-lactamase [K02172]
CD630DERM_23890: putative beta-lactams signal-transducer [K02172]
blaI (CD630DERM_04710): Transcriptional regulator, Penicillinaserepressor [K02171]
CD630DERM_05470: Transcriptional regulator, beta-lactamsrepressor [K02171]
CD630DERM_06700: Transcriptional regulator, beta-lactamsrepressor [K02171]
CD630DERM_09790: Transcriptional regulator, beta-lactamsrepressor Phage-type [K02171]
CD630DERM_12390: Transcriptional regulator, beta-lactamsrepressor Phage-type [K02171]
CD630DERM_25170: Transcriptional regulator, beta-lactamsrepressor [K02171]
CD630DERM_20650: Transcriptional regulator, beta-lactamsrepressor [K02171]
CD630DERM_18100: Transcriptional regulator, beta-lactamsrepressor [K02171]
CD630DERM_23900: Transcriptional regulator, beta-lactamsrepressor [K02171]
CD630DERM_22900: Transcriptional regulator, beta-lactamsrepressor [K02171]
cdu1 (CD630DERM_06580): Transcriptional regulator, beta-lactamsrepressor [K02171]
CD630DERM_21460: conserved hypothetical protein, UPF0027 family [K18148]
CD630DERM_07810: putative penicillin-binding protein [K05366; EC 2.4.99.28, 3.4.16.4]
CD630DERM_11480: putative penicillin-binding protein with aN-terminal TonB-box [K05515; EC 3.4.16.4]
CD630DERM_12290: putative peptidoglycan glycosyltransferase [K05515; EC 3.4.16.4]
